Lysine biosynthesis in Rothia mucilaginosa DY-18
Subsystem of KBase model GCF_000011025.1, a genome-scale metabolic model of Rothia mucilaginosa DY-18. It holds 8 reactions and 4 genes.
The model file names no subsystems; reactions are grouped by the subsystem or pathway that their identifiers have in BiGG, VMH, KEGG or MetaCyc, so a group may be only a fragment of its pathway.

reaction | equation | compartment | EC | gene rule | PMID
rxn03012_c0: rxn03012 | L-2-Amino-6-oxopimelate → H2O + H+ + tetrahydrodipicolinate | cytosol | 3.5.99.- | - | -
rxn03031_c0: Succinyl-CoA:2,3,4,5-tetrahydropyridine-2,6-dicarboxylate N-succinyltransferase | CoA + N-Succinyl-L-2-amino-6-oxopimelate → H2O + Succinyl-CoA + tetrahydrodipicolinate | cytosol | 2.3.1.117 | RMDY18_RS02660 | -
rxn01973_c0: N-Succinyl-LL-2,6-diaminoheptanedioate amidohydrolase | H2O + N-Succinyl-L-2,6-diaminopimelate ⇌ Succinate + LL-2,6-Diaminopimelate | cytosol | 3.5.1.18 | RMDY18_RS02665 | -
rxn01974_c0: LL-2,6-Diaminoheptanedioate 2-epimerase | LL-2,6-Diaminopimelate ⇌ meso-2,6-Diaminopimelate | cytosol | 5.1.1.7 | RMDY18_RS06380 | -
rxn00313_c0: meso-2,6-diaminoheptanedioate carboxy-lyase (L-lysine-forming) | H+ + meso-2,6-Diaminopimelate → CO2 + L-Lysine | cytosol | 4.1.1.20 | RMDY18_RS05785 | -
rxn02011_c0: UDP-N-acetylmuramoyl-L-alanyl-D-glutamate:(L)-meso-2,6-diaminoheptanedioate gamma-ligase (ADP-forming) | ATP + meso-2,6-Diaminopimelate + UDP-N-acetylmuramoyl-L-alanyl-D-glutamate → ADP + Phosphate + H+ + UDP-N-acetylmuramoyl-L-alanyl-D-gamma-glutamyl-meso-2-6-diaminopimelate | cytosol | 6.3.2.13 | - | -
rxn03164_c0: UDP-N-acetylmuramoyl-L-alanyl-D-glutamyl-meso-2,6-diaminoheptanedioate:D-alanyl-D-alanine ligase(ADP-forming) | ATP + Ala-Ala + UDP-N-acetylmuramoyl-L-alanyl-D-gamma-glutamyl-meso-2-6-diaminopimelate → ADP + Phosphate + H+ + UDP-N-acetylmuramoyl-L-alanyl-D-glutamyl-6-carboxy-L-lysyl-D-alanyl- D-alanine | cytosol | 6.3.2.10, 6.3.2.15 | - | -
rxn02929_c0: 2,3,4,5-Tetrahydrodipicolinate:NADP+ oxidoreductase | NADPH + H+ + Dihydrodipicolinate → NADP + tetrahydrodipicolinate | cytosol | 1.3.1.26 | - | -